AGORA2 Streptococcus equi subsp zooepidemicus MGCS10565: Valine, leucine, and isoleucine metabolism
Organism: Streptococcus equi subsp zooepidemicus MGCS10565
7 reactions and 5 genes.

- 2-Oxoglutarate + L-isoleucine ⇌ 3-methyl-2-oxopentanoate + L-glutamate in the cytosol. Isoleucine Transaminase (EC 2.6.1.42), encoded by 552526.8.1172_18.peg.
- 3-methyl-2-oxopentanoate + CoA + NAD+ → 2-methylbutanoyl-CoA(4-) + CO2 + NADH in the cytosol. 2-oxoisovalerate dehydrogenase (acylating; 3-methyl-2-oxopentanoate) (EC 1.2.1.25), no gene assigned.
- 2-Oxoglutarate + L-leucine ⇌ 4-methyl-2-oxopentanoate + L-glutamate in the cytosol. Leucine Transaminase (EC 2.6.1.42, 2.6.1.6, 2.6.1.67), encoded by 552526.8.1172_18.peg.
- 4-methyl-2-oxopentanoate + CoA + NAD+ ⇌ CO2 + Isovaleryl-CoA + NADH in the cytosol. 2-oxoisovalerate dehydrogenase (acylating; 4-methyl-2-oxopentaoate) (EC 1.2.1.25), no gene assigned.
- 2-Oxoglutarate + L-valine ⇌ 3-methyl-2-oxobutanoate + L-glutamate in the cytosol. Valine Transaminase (EC 2.6.1.42, 2.6.1.6), encoded by 552526.8.1172_18.peg.
- 2-methylacetoacetyl-CoA(4-) + CoA → Acetyl-CoA + Propanoyl-CoA in the cytosol. 2-Methylacetyl-CoA thiolase (EC 2.3.1.16), encoded by SEZ_RS06785 or SEZ_RS06945.
- Acetoacetate + Succinyl-CoA ⇌ Acetoacetyl-CoA + Succinate in the cytosol. 3-oxoacid CoA-transferase (Succinyl-CoA: acetoacetate) (EC 2.8.3.5), encoded by SEZ_RS06940 and SEZ_RS06935.

Genes: 552526.8.1172_18.peg, SEZ_RS06785, SEZ_RS06945, SEZ_RS06940, SEZ_RS06935